One subsystem of Lactobacillus plantarum strain P86 (Tjmoutinho/Lactobacillus), a genome-scale metabolic model of Lactiplantibacillus plantarum: 3 reactions and 4 genes.
The model file names no subsystems; reactions are grouped by the subsystem or pathway that their identifiers have in BiGG, VMH, KEGG or MetaCyc, so a group may be only a fragment of its pathway.

1. 2-phenylacetamide amidohydrolase, EC 3.5.1.4
   H2O + H+ + 2-Phenylacetamide <-> NH3 + PACT  (cytosol)
   Genes: 1590_._333_._peg_._520

2. acetaldehyde:NAD+ oxidoreductase (CoA-acetylating), EC 1.2.1.10
   NAD + CoA + Acetaldehyde <-> NADH + Acetyl-CoA + H+  (cytosol)
   Genes: 1590_._333_._peg_._363 or 1590_._333_._peg_._439

3. L-Phenylalanine:2-oxoglutarate aminotransferase, EC 2.6.1.1, 2.6.1.5, 2.6.1.57
   2-Oxoglutarate + L-Phenylalanine <-> L-Glutamate + Phenylpyruvate  (cytosol)
   Genes: 1590_._333_._peg_._654

Subsystem: Phenylalanine metabolism